Drug metabolism in Escherichia coli P0305260 4
Subsystem of AGORA2 Escherichia coli P0305260 4, a genome-scale metabolic model of Escherichia coli P0305260 4, version 2.01. It holds 185 reactions and 4 genes.

1. 1-hydroxy S-ibuprofen beta-glucuronidase
   1-hydroxy S-ibuprofen-glucuronide + Water -> 1-hydroxy S-ibuprofen + D-glucuronate + proton  (cytosol)
   Genes: 1116193.3.1627_56.peg

2. 1-OH-midazolam-glucuronide beta-glucuronidase
   1-OH-midazolam-glucuronide + Water -> 1-OH-midazolam + D-glucuronate  (cytosol)
   Genes: 1116193.3.1627_56.peg

3. 2-hydroxy-atorvastatin-acyl-glucuronide beta-glucuronidase
   2-hydroxy-atorvastatin-acyl-glucuronide + Water -> 2-hydroxy-atorvastatin-acid / ortho-hydroxy-atorvastatin acid + D-glucuronate + proton  (cytosol)
   Genes: 1116193.3.1627_56.peg

4. 2-hydroxy-atorvastatin-lactone-glucuronide beta-glucuronidase
   2-hydroxy-atorvastatin-lactone-glucuronide + Water -> 2-hydroxy-atorvastatin-lactone / ortho-hydroxy-atorvastatin lactone + D-glucuronate  (cytosol)
   Genes: 1116193.3.1627_56.peg

5. 2-hydroxy-S-ibuprofen beta-glucuronidase
   2-hydroxy S-ibuprofen-glucuronide + Water -> 2-hydroxy-S-ibuprofen + D-glucuronate + proton  (cytosol)
   Genes: 1116193.3.1627_56.peg

6. 2-Hydroxy Carbamazepine Glucuronide beta-glucuronidase
   2-Hydroxy Carbamazepine Glucuronide + Water -> 2-Hydroxycarbamazepine + D-glucuronate  (cytosol)
   Genes: 1116193.3.1627_56.peg

7. 2-Hydroxymetronidazole Glucuronide beta-glucuronidase
   2-Hydroxymetronidazole Glucuronide + Water -> 2-Hydroxymetronidazole + D-glucuronate  (cytosol)
   Genes: 1116193.3.1627_56.peg

8. 3-hydroxy S-ibuprofen beta-glucuronidase
   3-hydroxy S-ibuprofen-glucuronide + Water -> 3-hydroxy S-ibuprofen + D-glucuronate + proton  (cytosol)
   Genes: 1116193.3.1627_56.peg

9. 3-Hydroxy Carbamazepine Glucuronide beta-glucuronidase
   3-Hydroxy Carbamazepine Glucuronide + Water -> 3-Hydroxycarbamazepine + D-glucuronate  (cytosol)
   Genes: 1116193.3.1627_56.peg

10. 3-Hydroxydesloratadine Glucuronide beta-glucuronidase
   3-Hydroxydesloratadine Glucuronide + Water -> 3-Hydroxydesloratadine + D-glucuronate  (cytosol)
   Genes: 1116193.3.1627_56.peg

11. 3-Hydroxy N-Desethylamiodarone Glucuronide (3-Hydroxy_MDEA_Glc) (M15) beta-glucuronidase
   3-Hydroxy N-Desethylamiodarone Glucuronide (3-Hydroxy_MDEA_Glc) (M15) + Water -> 3-Hydroxy N-Desethylamiodarone (3-Hydroxy_MDEA) (M8) + D-glucuronate  (cytosol)
   Genes: 1116193.3.1627_56.peg

12. 3-Hydroxymorphinan O-Glucuronide beta-glucuronidase
   3-Hydroxymorphinan O-Glucuronide + Water -> 3-Hydroxymorphinan + D-glucuronate  (cytosol)
   Genes: 1116193.3.1627_56.peg

13. 4-Dehydroxytempol 1-O-Glucuronide beta-glucuronidase
   4-Dehydroxytempol 1-O-Glucuronide + Water -> 4-Dehydroxytempol + D-glucuronate + proton  (cytosol)
   Genes: 1116193.3.1627_56.peg

14. 4-OH-midazolam-glucuronide beta-glucuronidase
   4-OH-midazolam-glucuronide + Water -> 4-OH-midazolam + D-glucuronate  (cytosol)
   Genes: 1116193.3.1627_56.peg

15. 4-Hydroxydiclofenac Glucuronide beta-glucuronidase
   4-Hydroxydiclofenac Glucuronide + Water -> 4-Hydroxydiclofenac + D-glucuronate + proton  (cytosol)
   Genes: 1116193.3.1627_56.peg

16. 4-Hydroxybenzyl Ketoprofen Glucuronide beta-glucuronidase
   4-Hydroxybenzyl Ketoprofen Glucuronide + Water -> 4-Hydroxybenzyl Ketoprofen + D-glucuronate + proton  (cytosol)
   Genes: 1116193.3.1627_56.peg

17. 4-Hydroxy Levamisole Glucuronide beta-glucuronidase
   4-Hydroxy Levamisole Glucuronide + Water -> 4-Hydroxy Levamisole (M1) + D-glucuronate  (cytosol)
   Genes: 1116193.3.1627_56.peg

18. 4-Hydroxymethamphetamine Glucuronide beta-glucuronidase
   4-Hydroxymethamphetamine Glucuronide + Water -> 4-Hydroxymethamphetamine + D-glucuronate + proton  (cytosol)
   Genes: 1116193.3.1627_56.peg

19. 4-Hydroxypropranolol Glucuronide beta-glucuronidase
   4-Hydroxypropranolol Glucuronide + Water -> 4-Hydroxypropanolol + D-glucuronate  (cytosol)
   Genes: 1116193.3.1627_56.peg

20. 4-Hydroxy Triazolam Glucuronide beta-glucuronidase
   4-Hydroxy Triazolam Glucuronide + Water -> 4-Hydroxytriazolam + D-glucuronate  (cytosol)
   Genes: 1116193.3.1627_56.peg

21. 4-Hydroxyvoriconazole Glucuronide beta-glucuronidase
   4-Hydroxyvoriconazole Glucuronide + Water -> 4-Hydroxyvoriconazole + D-glucuronate + proton  (cytosol)
   Genes: 1116193.3.1627_56.peg

22. Dihydrouracil Dehydrogenase (NADP) (5,6-dihydro-fluorouracil)
   5,6-Dihydro-5-fluorouracil + Nicotinamide adenine dinucleotide phosphate <-> 5-Fluorouracil + proton + Nicotinamide adenine dinucleotide phosphate - reduced  (cytosol)
   Genes: 1116193.3.2213_36.peg

23. 5-hydroxy-fluvastatin-glucuronide beta-glucuronidase
   5-hydroxy-fluvastatin-glucuronide + Water -> 5-hydroxy-fluvastatin + D-glucuronate  (cytosol)
   Genes: 1116193.3.1627_56.peg

24. 5-Hydroxy-Sulfapyridine-O-Glucuronide beta-glucuronidase
   5-Hydroxy-Sulfapyridine-O-Glucuronide + Water -> 5-Hydroxy-Sulfapyridine + D-glucuronate + proton  (cytosol)
   Genes: 1116193.3.1627_56.peg

25. 6-beta-OH-gliclazide-glucuronide beta-glucuronidase
   6-beta-OH-gliclazide-glucuronide + Water -> 6-beta-OH-gliclazide + D-glucuronate  (cytosol)
   Genes: 1116193.3.1627_56.peg

26. 6-hydroxy-fluvastatin-glucuronide beta-glucuronidase
   6-hydroxy-fluvastatin-glucuronide + Water -> 6-hydroxy-fluvastatin + D-glucuronate  (cytosol)
   Genes: 1116193.3.1627_56.peg

27. 7-beta-OH-gliclazide beta-glucuronidase
   7-beta-OH-gliclazide-glucuronide + Water -> 7-beta-OH-gliclazide + D-glucuronate  (cytosol)
   Genes: 1116193.3.1627_56.peg

28. 7-hydroxy-Efavirenz Glucuronide beta-glucuronidase
   7-hydroxy-Efavirenz Glucuronide + Water -> 7-hydroxy-Efavirenz + D-glucuronate + proton  (cytosol)
   Genes: 1116193.3.1627_56.peg

29. 8 14-Dihydroxyefavirenz Glucuronide beta-glucuronidase
   8,14-Dihydroxyefavirenz Glucuronide + Water -> 8,14-Dihydroxyefavirenz + D-glucuronate + proton  (cytosol)
   Genes: 1116193.3.1627_56.peg

30. 8-hydroxy-Efavirenz Glucuronide beta-glucuronidase
   8-hydroxy-Efavirenz Glucuronide + Water -> 8-hydroxy-Efavirenz + D-glucuronate + proton  (cytosol)
   Genes: 1116193.3.1627_56.peg

31. 5-aminosalicylic acid acetylation
   5-Aminosalicylic Acid (Mesalamine) + Acetyl-CoA -> N-Acetyl-5-Aminosalicylic Acid + Coenzyme A  (cytosol)
   Genes: 1116193.3.1464_48.peg

32. Acetaminophen glucuronide beta-glucuronidase
   Acetaminophen glucuronide + Water -> acetaminophen/ paracetamol + D-glucuronate  (cytosol)
   Genes: 1116193.3.1627_56.peg

33. Acetaminophen Glucuronide beta-glucuronidase
   Acetaminophen Glucuronide + Water -> acetaminophen/ paracetamol + D-glucuronate  (cytosol)
   Genes: 1116193.3.1627_56.peg

34. Acetyl 4-Aminobenzoylglycine Glucuronide beta-glucuronidase
   Acetyl 4-Aminobenzoylglycine Glucuronide + Water -> Acetyl 4-Aminobenzoylglycine + D-glucuronate  (cytosol)
   Genes: 1116193.3.1627_56.peg

35. Glycerone Phosphate Phosphohydrolase (Fostamatinib), periplasmatic
   O2 [periplasm] + R788 (Fostamatinib) [periplasm] -> Carbon dioxide [periplasm] + proton [cytosol] + hydrogenphosphate [cytosol] + R406 [periplasm]

36. 4-Hydroxyalprazolam Glucuronide beta-glucuronidase
   4-Hydroxyalprazolam Glucuronide + Water -> 4-Hydroxyalprazolam + D-glucuronate  (cytosol)
   Genes: 1116193.3.1627_56.peg

37. Alpha-Hydroxyalprazolam Glucuronide beta-glucuronidase
   Alpha-Hydroxyalprazolam Glucuronide + Water -> Alpha-Hydroxyalprazolam + D-glucuronate  (cytosol)
   Genes: 1116193.3.1627_56.peg

38. Desmethylalfentanil Glucuronide (AM14 Glucuronide) beta-glucuronidase
   Desmethylalfentanil Glucuronide (AM14 Glucuronide) + Water -> Desmethylalfentanil (AM14) + D-glucuronate + proton  (cytosol)
   Genes: 1116193.3.1627_56.peg

39. AM1c-glucuronide (cyclosporine) beta-glucuronidase
   AM1c-glucuronide (cyclosporine) + Water -> AM1c (cyclosporine) + D-glucuronate  (cytosol)
   Genes: 1116193.3.1627_56.peg

40. N-(4-Hydroxyphenyl)Propanamide Glucuronide (AM5 Glucuronide) beta-glucuronidase
   N-(4-Hydroxyphenyl)Propanamide Glucuronide (AM5 Glucuronide) + Water -> N-(4-Hydroxyphenyl)Propanamide (AM5) + D-glucuronate + proton  (cytosol)
   Genes: 1116193.3.1627_56.peg

41. Desmethylnoralfentanil Glucuronide (AM6 Glucuronide) beta-glucuronidase
   Desmethylnoralfentanil Glucuronide (AM6 Glucuronide) + Water -> Desmethylnoralfentanil (AM6) + D-glucuronate + proton  (cytosol)
   Genes: 1116193.3.1627_56.peg

42. Carboxylamiodarone Glucuronide (M19) beta-glucuronidase
   Carboxylamiodarone Glucuronide (M19) + Water -> Carboxylamiodarone (M12) + D-glucuronate + proton  (cytosol)
   Genes: 1116193.3.1627_56.peg

43. Amiodarone Glucuronide (M16) beta-glucuronidase
   Amiodarone Glucuronide (M16) + Water -> Amiodarone + D-glucuronate + proton  (cytosol)
   Genes: 1116193.3.1627_56.peg

44. Amantadine M6 Glucuronide beta-glucuronidase
   Amantadine M6 Glucuronide + Water -> Oxidation Product Of M3 M6 + D-glucuronate  (cytosol)
   Genes: 1116193.3.1627_56.peg

45. 4-Aminobenzoylglycine Glucuronide beta-glucuronidase
   4-Aminobenzoylglycine Glucuronide + Water -> 4-Aminobenzoylglycine + D-glucuronate  (cytosol)
   Genes: 1116193.3.1627_56.peg

46. atorvastatin-acyl-glucuronide / G2 beta-glucuronidase
   atorvastatin-acyl-glucuronide / G2 -> atorvastatin-lactone + D-glucuronate  (cytosol)
   Genes: 1116193.3.1627_56.peg

47. atorvastatin-ether-glucuronide -G1 beta-glucuronidase
   atorvastatin-ether-glucuronide -G1 + 2 Water -> atorvastatin-acid + 2 D-glucuronate  (cytosol)
   Genes: 1116193.3.1627_56.peg

48. atorvastatin-lactone-ether-glucuronide / G3 beta-glucuronidase
   atorvastatin-lactone-ether-glucuronide / G3 + Water -> atorvastatin-lactone + D-glucuronate  (cytosol)
   Genes: 1116193.3.1627_56.peg

49. Bis-(P-Hydroxy-Phenyl)-Pyridyl-2-Methane Glucuronide beta-glucuronidase
   Bis-(P-Hydroxy-Phenyl)-Pyridyl-2-Methane Glucuronide + Water -> (Bis-(P-Hydroxyphenyl)-Pyridyl-2-Methane + D-glucuronate + proton  (cytosol)
   Genes: 1116193.3.1627_56.peg

50. BILR M10 beta-glucuronidase
   BILR M10 + Water -> BILR 355 + D-glucuronate + proton  (cytosol)
   Genes: 1116193.3.1627_56.peg

51. BILR M12 beta-glucuronidase
   BILR M12 + Water -> BILR M7 + D-glucuronate + proton  (cytosol)
   Genes: 1116193.3.1627_56.peg

52. BILR M15 beta-glucuronidase
   BILR M15 + Water -> BILR M14 + D-glucuronate + proton  (cytosol)
   Genes: 1116193.3.1627_56.peg

53. BILR M16 beta-glucuronidase
   BILR M16 + Water -> BILR 355 + D-glucuronate + proton  (cytosol)
   Genes: 1116193.3.1627_56.peg

54. Bosentan Glucuronide beta-glucuronidase
   Bosentan Glucuronide + Water -> Bosentan + D-glucuronate + proton  (cytosol)
   Genes: 1116193.3.1627_56.peg

55. Benzoic Acid Glucuronide beta-glucuronidase
   Benzoic Acid Glucuronide + Water -> benzoate + D-glucuronate + proton  (cytosol)
   Genes: 1116193.3.1627_56.peg

56. Chloramphenicol Microbiota nitroreduction, periplasmatic
   Chloramphenicol [periplasm] + proton [cytosol] + Nicotinamide adenine dinucleotide phosphate - reduced [cytosol] <-> Water [cytosol] + Nicotinamide adenine dinucleotide phosphate [cytosol] + Nitrosochloramphenicol [periplasm]

57. S-carboxy ibuprofen beta-glucuronidase
   S-carboxy ibuprofen glucuronide + Water -> S-carboxy ibuprofen + D-glucuronate + proton  (cytosol)
   Genes: 1116193.3.1627_56.peg

58. Carbamazepine Glucuronide beta-glucuronidase
   Carbamazepine Glucuronide + Water -> Carbamazepine + D-glucuronate  (cytosol)
   Genes: 1116193.3.1627_56.peg

59. Cytochrome Cbb3 oxidase (Ubiquinol), periplasmatic
   4 proton [cytosol] + 0.5 O2 [cytosol] + Ubiquinol-8 [cytosol] -> Water [cytosol] + 4 proton [periplasm] + Ubiquinone-8 [cytosol]

60. CD6168 Glucuronide beta-glucuronidase
   CD6168 Glucuronide + Water -> CD6168 + D-glucuronate + 2 proton  (cytosol)
   Genes: 1116193.3.1627_56.peg

61. Chloramphenicol 3-Glucuronide beta-glucuronidase
   Chloramphenicol 3-Glucuronide + Water -> Chloramphenicol + D-glucuronate  (cytosol)
   Genes: 1116193.3.1627_56.peg

62. Carboxycelecoxib Glucuronide beta-glucuronidase
   Carboxycelecoxib Glucuronide + Water -> Carboxycelecoxib + D-glucuronate + proton  (cytosol)
   Genes: 1116193.3.1627_56.peg

63. Celecoxib Glucuronide beta-glucuronidase
   Celecoxib Glucuronide + Water -> Celecoxib + D-glucuronate  (cytosol)
   Genes: 1116193.3.1627_56.peg

64. Clopidogrel Acyl-Beta-D-Glucuronide beta-glucuronidase
   Clopidogrel Acyl-Beta-D-Glucuronide + Water -> Clopidogrel Carboxylic Acid + D-glucuronate  (cytosol)
   Genes: 1116193.3.1627_56.peg

65. cerivastatin-M1-glucuronide beta-glucuronidase
   cerivastatin-M1-glucuronide + Water -> cerivastatin-M1 + D-glucuronate  (cytosol)
   Genes: 1116193.3.1627_56.peg

66. cerivastatin-M23-glucuronide beta-glucuronidase
   cerivastatin-M23-glucuronide + Water -> cerivastatin-M23 + D-glucuronate  (cytosol)
   Genes: 1116193.3.1627_56.peg

67. Clonazepam Microbiota nitroreduction, periplasmatic
   Clonazepam [periplasm] + 3 proton [cytosol] + 3 Nicotinamide adenine dinucleotide phosphate - reduced [cytosol] <-> 7-Aminoclonazepam [periplasm] + 2 Water [cytosol] + 3 Nicotinamide adenine dinucleotide phosphate [cytosol]

68. Deaminated Amiodarone Glucuronide (M14) beta-glucuronidase
   Deaminated Amiodarone Glucuronide (M14) + Water -> Deaminated Amiodarone (M5) + D-glucuronate  (cytosol)
   Genes: 1116193.3.1627_56.peg

69. Diclofenac Acyl Glucuronide beta-glucuronidase
   Diclofenac Acyl Glucuronide + Water -> Diclofenac + D-glucuronate + proton  (cytosol)
   Genes: 1116193.3.1627_56.peg

70. Di-N-Desethylamiodarone Glucuronide Conjugate (DDEA_Glc) beta-glucuronidase
   Di-N-Desethylamiodarone Glucuronide Conjugate (DDEA_Glc) + Water -> Di-N-Desethylamiodarone (DDEA) + D-glucuronate  (cytosol)
   Genes: 1116193.3.1627_56.peg

71. Desmethylastemozole Glucuronide beta-glucuronidase
   Desmethylastemozole Glucuronide + Water -> Desmethylastemizole + D-glucuronate  (cytosol)
   Genes: 1116193.3.1627_56.peg

72. Digoxin 16-Glucuronide beta-glucuronidase
   Digoxin 16-Glucuronide + Water -> Digoxin + D-glucuronate + proton  (cytosol)
   Genes: 1116193.3.1627_56.peg

73. Deleobuvir Glucuronide beta-glucuronidase
   Deleobuvir Glucuronide + Water -> Deleobuvir + D-glucuronate + 2 proton  (cytosol)
   Genes: 1116193.3.1627_56.peg

74. Donepezil Metabolite M11 beta-glucuronidase
   Donepezil Metabolite M11 + Water -> 6-O-Desmethyldonepezil + D-glucuronate  (cytosol)
   Genes: 1116193.3.1627_56.peg

75. Donepezil Metabolite M12 beta-glucuronidase
   Donepezil Metabolite M12 + Water -> 5-O-Desmethyl Donepezil + D-glucuronate  (cytosol)
   Genes: 1116193.3.1627_56.peg

76. Donepezil Metabolite M13 beta-glucuronidase
   Donepezil Metabolite M13 + Water -> Donepezil Metabolite M9 + D-glucuronate  (cytosol)
   Genes: 1116193.3.1627_56.peg

77. Donepezil Metabolite M14 beta-glucuronidase
   Donepezil Metabolite M14 + Water -> Donepezil Metabolite M9 + D-glucuronate  (cytosol)
   Genes: 1116193.3.1627_56.peg

78. Etravarine Dihydroxylated Glucuronide beta-glucuronidase
   Etravarine Dihydroxylated Glucuronide + Water -> Etravarine Dihydroxylated (M4, M5, M6) + D-glucuronate + proton  (cytosol)
   Genes: 1116193.3.1627_56.peg

79. Dihydroxyvoriconazole Glucuronide beta-glucuronidase
   Dihydroxyvoriconazole Glucuronide + Water -> Dihydroxyvoriconazole + D-glucuronate + proton  (cytosol)
   Genes: 1116193.3.1627_56.peg

80. Dextrorphan O-Glucuronide beta-glucuronidase
   Dextrorphan O-Glucuronide + Water -> Dextrorphan + D-glucuronate + proton  (cytosol)
   Genes: 1116193.3.1627_56.peg

81. Efavirenz Glucuronide beta-glucuronidase
   Efavirenz Glucuronide + Water -> Efavirenz + D-glucuronate + proton  (cytosol)
   Genes: 1116193.3.1627_56.peg

82. Eltrombopag Glucuronide (M2) beta-glucuronidase
   Eltrombopag Glucuronide (M2) + Water -> Eltrombopag + D-glucuronate + proton  (cytosol)
   Genes: 1116193.3.1627_56.peg

83. Eltrombopag M4 (Glucuronide Conjugate) beta-glucuronidase
   Eltrombopag M4 (Glucuronide Conjugate) + Water -> D-glucuronate + proton + Sb_Y (Intermediate Of M4)  (cytosol)
   Genes: 1116193.3.1627_56.peg

84. Estradiol-17-glucuronide beta-glucuronidase
   17beta-estradiol 3-glucosiduronic acid + Water -> Estradiol c + D-glucuronate + proton  (cytosol)
   Genes: 1116193.3.1627_56.peg

85. Estriol-16-glucuronide beta-glucuronidase
   16-Glucuronide-estriol + Water -> Estriol c + D-glucuronate + proton  (cytosol)
   Genes: 1116193.3.1627_56.peg

86. Estrone-3-glucuronide beta-glucuronidase
   estrone 3-glucosiduronic acid + Water -> Estrone cytosol + D-glucuronate + proton  (cytosol)
   Genes: 1116193.3.1627_56.peg

87. Ezetimibe Glucuronide beta-glucuronidase
   Ezetimibe Glucuronide + Water -> Ezetimibe + D-glucuronate  (cytosol)
   Genes: 1116193.3.1627_56.peg

88. Cytosine Deaminase (5-Fluorocytosine)
   5-Fluorocytosine + Water + proton -> 5-Fluorouracil + Ammonium  (cytosol)
   Genes: 1116193.3.320.peg

89. Cytosine Deaminase (5-Fluorocytosine), periplasmatic
   5-Fluorocytosine + Water + proton -> 5-Fluorouracil + Ammonium  (periplasm)

90. fluvstatin-glucuronide beta-glucuronidase
   fluvstatin-glucuronide + Water -> fluvastatin + D-glucuronate  (cytosol)
   Genes: 1116193.3.1627_56.peg

91. des-isopropyl-dihydro-fluvastatin-tetranor-glucuronide beta-glucuronidase
   des-isopropyl-dihydro-fluvastatin-tetranor-glucuronide + Water -> des-isopropyl-dihydro-fluvastatin-tetranor + D-glucuronate  (cytosol)
   Genes: 1116193.3.1627_56.peg

92. Galantamine Glucuronide beta-glucuronidase
   Galantamine Glucuronide + Water -> D-glucuronate + Galantamine  (cytosol)
   Genes: 1116193.3.1627_56.peg

93. Gemfibrozil 1-O-Beta-Glucuronide beta-glucuronidase
   Gemfibrozil 1-O-Beta-Glucuronide + Water -> D-glucuronate + Gemfibrozil + proton  (cytosol)
   Genes: 1116193.3.1627_56.peg

94. M3 Glucuronide beta-glucuronidase
   M3 Glucuronide + Water -> D-glucuronate + Gemfibrozil M3 (Benzoic Acid Metabolite) + proton  (cytosol)
   Genes: 1116193.3.1627_56.peg

95. M2 Glucuronide beta-glucuronidase
   M2 Glucuronide + Water -> D-glucuronate + Gemfibrozil M2 (Benzyl Alcohol Metabolite) + proton  (cytosol)
   Genes: 1116193.3.1627_56.peg

96. M1 Glucuronide beta-glucuronidase
   M1 Glucuronide + Water -> D-glucuronate + Gemfibrozil M1 (4-Ring Hydroxylated Metabolite) + proton  (cytosol)
   Genes: 1116193.3.1627_56.peg

97. glucuronide-thiomethyl-acetaminophen conjugate beta-glucuronidase
   glucuronide-thiomethyl-acetaminophen conjugate + Water -> D-glucuronate + thiomethyl-conjugate-acetaminophen  (cytosol)
   Genes: 1116193.3.1627_56.peg

98. H+/K+ Gastric/Non-Gastric P-ATPase And ABC ATPase, periplasmatic, EC 3.6.3.10, 3.6.3.12
   ATP [cytosol] + Water [cytosol] + potassium [periplasm] -> ADP [cytosol] + proton [periplasm] + potassium [cytosol] + hydrogenphosphate [cytosol]

99. Hesperetin 3 7-Diglucuronide beta-glucuronidase
   Water + Hesperetin 3,7-Diglucuronide -> D-glucuronate + Hesperetin 7-O-Glucuronide (Aglycone Of Hesperidin)  (cytosol)
   Genes: 1116193.3.1627_56.peg

100. Hesperetin 7-O-Glucuronide (Aglycone Of Hesperidin) beta-glucuronidase
   Water + Hesperetin 7-O-Glucuronide (Aglycone Of Hesperidin) -> D-glucuronate + Hesperetin  (cytosol)
   Genes: 1116193.3.1627_56.peg

101. Hesperetin 3 7-Diglucuronide beta-glucuronidase
   Water + Hesperetin 3,7-Diglucuronide -> D-glucuronate + Hesperetin 3-O-Glucuronide (Aglycone Of Hesperidin)  (cytosol)
   Genes: 1116193.3.1627_56.peg

102. Hesperetin 3-O-Glucuronide (Aglycone Of Hesperidin) beta-glucuronidase
   Water + Hesperetin 3-O-Glucuronide (Aglycone Of Hesperidin) -> D-glucuronate + Hesperetin  (cytosol)
   Genes: 1116193.3.1627_56.peg

103. Hesperetin 3-O-Glucuronide 7-Sulfate beta-glucuronidase
   Water + Hesperetin 3-O-Glucuronide 7-Sulfate -> D-glucuronate + proton + Hesperetin 7-O-Sulfate  (cytosol)
   Genes: 1116193.3.1627_56.peg

104. Hesperetin 7-O-Glucuronide 3-Sulfate beta-glucuronidase
   Water + Hesperetin 7-O-Glucuronide 3-Sulfate -> D-glucuronate + proton + Hesperetin 3-O-Sulfate  (cytosol)
   Genes: 1116193.3.1627_56.peg

105. ibuprofen acyl glucuronide beta-glucuronidase
   Water + ibuprofen acyl glucuronide -> D-glucuronate + proton + ibuprofen-S  (cytosol)
   Genes: 1116193.3.1627_56.peg

106. Indomethacin Glucuronide beta-glucuronidase
   Water + Indomethacin Glucuronide -> D-glucuronate + proton + Indomethacin  (cytosol)
   Genes: 1116193.3.1627_56.peg

107. Indanyl Glucuronide M1 beta-glucuronidase
   Water + Indanyl Glucuronide M1 -> D-glucuronate + proton + Indinavir  (cytosol)
   Genes: 1116193.3.1627_56.peg

108. 5-aminosalicylic acid acetylation
   Acetyl-CoA + Isoniazid <-> N-Acetylisoniazid + Coenzyme A  (cytosol)
   Genes: 1116193.3.1464_48.peg

109. Isosorbide 5-Mononitrate 2-Beta-D-Glucuronide beta-glucuronidase
   Water + Isosorbide 5-Mononitrate 2-Beta-D-Glucuronide -> D-glucuronate + Isosorbide 5-Mononitrate  (cytosol)
   Genes: 1116193.3.1627_56.peg

110. Ketoprofen Glucuronide beta-glucuronidase
   Water + Ketoprofen Glucuronide -> D-glucuronate + proton + Ketoprofen (2-(3-Benzoylphenyl)Propionic Acid)  (cytosol)
   Genes: 1116193.3.1627_56.peg

111. Losartan-N1-glucuronide beta-glucuronidase
   Water + Losartan-N1-glucuronide -> D-glucuronate + proton + Losartan  (cytosol)
   Genes: 1116193.3.1627_56.peg

112. Losartan-M4 (glucuronide derivative) beta-glucuronidase
   Water + Losartan-M4 (glucuronide derivative) -> D-glucuronate + proton + Losartan-E3174/ losartan-M6  (cytosol)
   Genes: 1116193.3.1627_56.peg

113. Losartan-N2-glucuronide / Losartan-M7 beta-glucuronidase
   Water + Losartan-N2-glucuronide / Losartan-M7 -> D-glucuronate + proton + Losartan  (cytosol)
   Genes: 1116193.3.1627_56.peg

114. Midazolam-glucuronide beta-glucuronidase
   Water + Midazolam-Glucuronide -> D-glucuronate + proton + Midazolam  (cytosol)
   Genes: 1116193.3.1627_56.peg

115. Midazolam Glucuronide beta-glucuronidase
   Water + Midazolam Glucuronide -> D-glucuronate + Midazolam  (cytosol)
   Genes: 1116193.3.1627_56.peg

116. Misonidazole Glucuronide beta-glucuronidase
   Water + Misonidazole Glucuronide -> D-glucuronate + Misonidazole  (cytosol)
   Genes: 1116193.3.1627_56.peg

117. Morphine 3-Glucuronide beta-glucuronidase
   Water + Morphine 3-Glucuronide -> D-glucuronate + proton + Morphine  (cytosol)
   Genes: 1116193.3.1627_56.peg

118. Morphine 6-Glucuronide beta-glucuronidase
   Water + Morphine 6-Glucuronide -> D-glucuronate + proton + Morphine  (cytosol)
   Genes: 1116193.3.1627_56.peg

119. Metronidazole Beta-D-Glucuronide beta-glucuronidase
   Water + Metronidazole Beta-D-Glucuronide -> D-glucuronate + Metronidazole  (cytosol)
   Genes: 1116193.3.1627_56.peg

120. Nisoldipine (M5) Glucuronide beta-glucuronidase
   Water + Nisoldipine (M5) Glucuronide -> D-glucuronate + proton + Nisoldipine (M5)  (cytosol)
   Genes: 1116193.3.1627_56.peg

121. Norverapamil Glucuronide beta-glucuronidase
   Water + proton + Norverapamil Glucuronide -> D-glucuronate + Norverapamil  (cytosol)
   Genes: 1116193.3.1627_56.peg

122. beta-glucuronidase reaction product export Norverapamil, periplasmatic
   Norverapamil [cytosol] -> Norverapamil [periplasm]

123. Nitrazepam Microbiota nitroreduction, periplasmatic
   3 proton [periplasm] + 3 Nicotinamide adenine dinucleotide phosphate - reduced [cytosol] + Nitrazepam, Benzalin, Neozepam [periplasm] <-> 7-Amino Nitrozepam [periplasm] + 2 Water [periplasm] + 3 Nicotinamide adenine dinucleotide phosphate [cytosol]

124. N-Hydroxylated Phenacetin Glucuronide beta-glucuronidase
   N-Hydroxylated Phenacetin Glucuronide + Water -> N-Hydroxylated Phenacetin + D-glucuronate  (cytosol)
   Genes: 1116193.3.1627_56.peg

125. O-Desmethylepigalantamine Glucuronide beta-glucuronidase
   Water + O-Desmethylepigalantamine Glucuronide -> D-glucuronate + O-Desmethylepigalantamine  (cytosol)
   Genes: 1116193.3.1627_56.peg

126. O-Desmethylgalantamine Glucuronide beta-glucuronidase
   Water + O-Desmethylgalantamine Glucuronide -> D-glucuronate + O-Desmethylgalantamine  (cytosol)
   Genes: 1116193.3.1627_56.peg

127. Etravarine Monohydroxylated Glucuronide (M7) beta-glucuronidase
   Water + Etravarine Monohydroxylated Glucuronide (M7) -> D-glucuronate + proton + Etravarine Monohydroxylated (M1, M2, M3)  (cytosol)
   Genes: 1116193.3.1627_56.peg

128. Phenobarbital O-Glucuronide beta-glucuronidase
   Water + Phenobarbital O-Glucuronide -> D-glucuronate + P-Hydroxyphenobarbital  (cytosol)
   Genes: 1116193.3.1627_56.peg

129. 3-(3-Hydroxyphenyl)Propionate Glucuronide beta-glucuronidase
   Water + 3-(3-Hydroxyphenyl)Propionate Glucuronide -> D-glucuronate + p-hydroxyphenylpropionic acid  (cytosol)
   Genes: 1116193.3.1627_56.peg

130. Phenacetin Glucuronide beta-glucuronidase
   Water + Phenacetin Glucuronide -> N-Hydroxylated Phenacetin + D-glucuronate  (cytosol)
   Genes: 1116193.3.1627_56.peg

131. Probenecid Acyl Beta-D-Glucuronide beta-glucuronidase
   Water + Probenecid Acyl Beta-D-Glucuronide -> D-glucuronate + proton + Probenecid  (cytosol)
   Genes: 1116193.3.1627_56.peg

132. Prontosil Glucuronide beta-glucuronidase
   Water + Prontosil Glucuronide -> D-glucuronate + Prontosil  (cytosol)
   Genes: 1116193.3.1627_56.peg

133. Propranolol Glucuronide beta-glucuronidase
   Water + Propranolol Glucuronide -> D-glucuronate + Propranolol  (cytosol)
   Genes: 1116193.3.1627_56.peg

134. Paroxetine Mii Glucuronide beta-glucuronidase
   Water + Paroxetine Mii Glucuronide -> D-glucuronate + proton + Paroxetine Mii  (cytosol)
   Genes: 1116193.3.1627_56.peg

135. Paroxetine Mi Glucuronide beta-glucuronidase
   Water + Paroxetine Mi Glucuronide -> D-glucuronate + proton + Paroxetine Mi  (cytosol)
   Genes: 1116193.3.1627_56.peg

136. pitavastatin-glucuronide beta-glucuronidase
   2 Water + pitavastatin-glucuronide -> 2 D-glucuronate + 2 proton + pitavastatin  (cytosol)
   Genes: 1116193.3.1627_56.peg

137. pravastatin glucuronide beta-glucuronidase
   Water + pravastatin glucuronide -> D-glucuronate + pravastatin  (cytosol)
   Genes: 1116193.3.1627_56.peg

138. Lactam N-Glucuronide Of R406 beta-glucuronidase
   Water + Lactam N-Glucuronide Of R406 -> D-glucuronate + proton + R406  (cytosol)
   Genes: 1116193.3.1627_56.peg

139. Glucuronide R529 beta-glucuronidase
   Water + Glucuronide R529 -> D-glucuronate + proton + R529  (cytosol)
   Genes: 1116193.3.1627_56.peg

140. Regorafenib-glucuronide beta-glucuronidase
   Water + regorafenib-N-ß-glucuronide -> D-glucuronate + proton + Regorafenib  (cytosol)
   Genes: 1116193.3.1627_56.peg

141. Repaglinide Acyl-Beta-D-Glucuronide beta-glucuronidase
   Water + Repaglinide Acyl-Beta-D-Glucuronide -> D-glucuronate + proton + Repaglinide  (cytosol)
   Genes: 1116193.3.1627_56.peg

142. SKF 104557 Carbamyl Glucuronide beta-glucuronidase
   Water + SKF 104557 Carbamyl Glucuronide -> Carbon dioxide + D-glucuronate + proton + SKF 104557 (N-Despropyl Ropinirole)  (cytosol)
   Genes: 1116193.3.1627_56.peg

143. SKF 96990 Glucuronide beta-glucuronidase
   Water + SKF 96990 Glucuronide -> D-glucuronate + SKF 96990  (cytosol)
   Genes: 1116193.3.1627_56.peg

144. SKF 89124 Glucuronide beta-glucuronidase
   Water + SKF 89124 Glucuronide -> D-glucuronate + Hydroxy Ropinirole  (cytosol)
   Genes: 1116193.3.1627_56.peg

145. rosuvastatin-glucuronide beta-glucuronidase
   2 Water + rosuvastatin-glucuronide -> 2 D-glucuronate + 2 proton + rosuvastatin  (cytosol)
   Genes: 1116193.3.1627_56.peg

146. R-6-Hydroxywarfarin Glucuronate beta-glucuronidase
   R-6-Hydroxywarfarin Glucuronate + Water -> R-6-Hydroxywarfarin + D-glucuronate + 2 proton  (cytosol)
   Genes: 1116193.3.1627_56.peg

147. R-7-Hydroxy Warfarin Glucuronate beta-glucuronidase
   R-7-Hydroxy Warfarin Glucuronate + Water -> R-7-Hydroxywarfarin + D-glucuronate + 2 proton  (cytosol)
   Genes: 1116193.3.1627_56.peg

148. R-8-Hydroxywarfarin Glucuronate beta-glucuronidase
   R-8-Hydroxywarfarin Glucuronate + Water -> R-8-Hydroxywarfarin + D-glucuronate + 2 proton  (cytosol)
   Genes: 1116193.3.1627_56.peg

149. SCH 488128 beta-glucuronidase
   Water + SCH 488128 -> Ezetimibe + D-glucuronate  (cytosol)
   Genes: 1116193.3.1627_56.peg

150. SCH 57871 Glucuronide beta-glucuronidase
   Water + SCH 57871 Glucuronide -> D-glucuronate + SCH 57871  (cytosol)
   Genes: 1116193.3.1627_56.peg

151. Selenate reductase (2-demethylmenaquinone), periplasmatic
   2-Demethylmenaquinol 8 [cytosol] + selenate [periplasm] -> 2-Demethylmenaquinone 8 [cytosol] + Water [periplasm] + selenite [periplasm]

152. Selenate reductase (Menaquinol), periplasmatic
   Menaquinol 8 [cytosol] + selenate [periplasm] -> Water [periplasm] + Menaquinone 8 [cytosol] + selenite [periplasm]

153. Nw 1689 Acyl Glucuronide beta-glucuronidase
   Water + Nw 1689 Acyl Glucuronide -> D-glucuronate + proton + Nw 1689 (N-Dealkylated Safinamide)  (cytosol)
   Genes: 1116193.3.1627_56.peg

154. Sulfathiazole Glucuronide beta-glucuronidase
   Water + Sulfathiazole Glucuronide -> D-glucuronate + Sulfathiazole  (cytosol)
   Genes: 1116193.3.1627_56.peg

155. simvastatin-acyl-glucuronide beta-glucuronidase
   Water + simvastatin-acyl-glucuronide -> D-glucuronate + proton + simvastatin dihydroxy acid form  (cytosol)
   Genes: 1116193.3.1627_56.peg

156. 2-Sulfamoylacetylphenol Glucuronide beta-glucuronidase
   Water + 2-Sulfamoylacetylphenol Glucuronide -> D-glucuronate + proton + 2-Sulfamoylacetylphenol  (cytosol)
   Genes: 1116193.3.1627_56.peg

157. SN38 glucuronide beta-glucuronidase
   Water + SN38 glucuronide -> D-glucuronate + proton + SN-38  (cytosol)
   Genes: 1116193.3.1627_56.peg

158. Sulfinpyrazone Glucuronide beta-glucuronidase
   Water + Sulfinpyrazone Glucuronide -> D-glucuronate + Sulfinpyrazone  (cytosol)
   Genes: 1116193.3.1627_56.peg

159. Sulfinpyrazone Sulfone Glucuronide beta-glucuronidase
   Water + Sulfinpyrazone Sulfone Glucuronide -> D-glucuronate + Sulfinpyrazone Sulfone  (cytosol)
   Genes: 1116193.3.1627_56.peg

160. Sitagliptin M3 (Ether Glucuronide Conjugate Of A Hydroxylated Derivative) beta-glucuronidase
   Water + Sitagliptin M3 (Ether Glucuronide Conjugate Of A Hydroxylated Derivative) -> D-glucuronate + Sitagliptin  (cytosol)
   Genes: 1116193.3.1627_56.peg

161. Sitagliptin M4 (N-Carbomyl Glucuronide Conjugate) beta-glucuronidase
   Water + proton + Sitagliptin M4 (N-Carbomyl Glucuronide Conjugate) -> Carbon dioxide + D-glucuronate + Sitagliptin  (cytosol)
   Genes: 1116193.3.1627_56.peg

162. S-4-Hydroxywarfarin Glucuronate beta-glucuronidase
   S-4-Hydroxywarfarin Glucuronate + Water -> S-4-Hydroxywarfarin + D-glucuronate + 2 proton  (cytosol)
   Genes: 1116193.3.1627_56.peg

163. S-6-Hydroxywarfarin Glucuronate beta-glucuronidase
   S-6-Hydroxywarfarin Glucuronate + Water -> S-6-Hydroxywarfarin + D-glucuronate + 2 proton  (cytosol)
   Genes: 1116193.3.1627_56.peg

164. N-(2-Methyl-3-Chlorophenyl)-Anthranilic Acid beta-glucuronidase
   Water + N-(2-Methyl-3-Chlorophenyl)-Anthranilic Acid -> D-glucuronate + proton + Tolfenamic Acid  (cytosol)
   Genes: 1116193.3.1627_56.peg

165. Troglitazone Glucuronide beta-glucuronidase
   Water + Troglitazone Glucuronide -> D-glucuronate + Troglitazone  (cytosol)
   Genes: 1116193.3.1627_56.peg

166. NAD(P) transhydrogenase, periplasmatic, EC 1.6.1.1
   2 proton [periplasm] + Nicotinamide adenine dinucleotide - reduced [cytosol] + Nicotinamide adenine dinucleotide phosphate [cytosol] -> 2 proton [cytosol] + Nicotinamide adenine dinucleotide [cytosol] + Nicotinamide adenine dinucleotide phosphate - reduced [cytosol]

167. N-(2-Hydroxymethyl-3-Chlorophenyl)-Anthranilic Acid beta-glucuronidase
   Water + N-(2-Hydroxymethyl-3-Chlorophenyl)-Anthranilic Acid -> D-glucuronate + proton + Tolfenamic Acid 2  (cytosol)
   Genes: 1116193.3.1627_56.peg

168. N-(2-Hydroxymethyl-3-Chloro-4-Hydroxyphenyl)-Anthranilic Acid beta-glucuronidase
   Water + N-(2-Hydroxymethyl-3-Chloro-4-Hydroxyphenyl)-Anthranilic Acid -> D-glucuronate + proton + Tolfenamic Acid 2A  (cytosol)
   Genes: 1116193.3.1627_56.peg

169. N-(2-Formyl-3-Chlorophenyl) Anthranilic Acid beta-glucuronidase
   Water + N-(2-Formyl-3-Chlorophenyl) Anthranilic Acid -> D-glucuronate + proton + Tolfenamic Acid 3  (cytosol)
   Genes: 1116193.3.1627_56.peg

170. Tolfenamic Acid M4A beta-glucuronidase
   Water + Tolfenamic Acid M4A -> D-glucuronate + proton + Tolfenamic Acid 1A  (cytosol)
   Genes: 1116193.3.1627_56.peg

171. N-(2-Methyl-3- Chloro-4-Hydroxyphenyl)-Anthranilic Acid beta-glucuronidase
   Water + N-(2-Methyl-3- Chloro-4-Hydroxyphenyl)-Anthranilic Acid -> D-glucuronate + proton + Tolfenamic Acid 1A  (cytosol)
   Genes: 1116193.3.1627_56.peg

172. Tolfenamic Acid M5A beta-glucuronidase
   Water + Tolfenamic Acid M5A -> D-glucuronate + Tolfenamic Acid 1B  (cytosol)
   Genes: 1116193.3.1627_56.peg

173. Tolfenamic Acid M5B beta-glucuronidase
   Water + Tolfenamic Acid M5B -> D-glucuronate + N-(2-Methyl-3-Chloro-5-Hydroxyphenyl)-Anthranilic Acid  (cytosol)
   Genes: 1116193.3.1627_56.peg

174. N-(2-Methyl-3-Chloro-5-Hydroxyphenyl)-Anthranilic Acid beta-glucuronidase
   Water + N-(2-Methyl-3-Chloro-5-Hydroxyphenyl)-Anthranilic Acid -> D-glucuronate + proton + Tolfenamic Acid 1B  (cytosol)
   Genes: 1116193.3.1627_56.peg

175. N-(2-Carboxy-3-Chlorophenyl)-Anthranilic Acid beta-glucuronidase
   Water + N-(2-Carboxy-3-Chlorophenyl)-Anthranilic Acid -> D-glucuronate + proton + Tolfenamic Acid 4  (cytosol)
   Genes: 1116193.3.1627_56.peg

176. N-(2-Methyl-3-Chloro-4-Metoxyphenyl)-Anthranilic Acid beta-glucuronidase
   Water + N-(2-Methyl-3-Chloro-4-Metoxyphenyl)-Anthranilic Acid -> D-glucuronate + proton + Tolfenamic Acid 1X  (cytosol)
   Genes: 1116193.3.1627_56.peg

177. Telmisartan Glucuronide beta-glucuronidase
   Water + Telmisartan Glucuronide -> D-glucuronate + proton + Telmisartan  (cytosol)
   Genes: 1116193.3.1627_56.peg

178. Tolcapone N-Acetyl Amino Glucuronide beta-glucuronidase
   Water + Tolcapone N-Acetyl Amino Glucuronide -> D-glucuronate + Tolcapone N-Acetyl Amino Metabolite  (cytosol)
   Genes: 1116193.3.1627_56.peg

179. Tolcapone Amine Glucuronide beta-glucuronidase
   Water + Tolcapone Amine Glucuronide -> D-glucuronate + Tolcapone Amine Derivative  (cytosol)
   Genes: 1116193.3.1627_56.peg

180. Tolcapone 3-Beta-D-Glucuronide beta-glucuronidase
   Water + Tolcapone 3-Beta-D-Glucuronide -> D-glucuronate + Tolcapone  (cytosol)
   Genes: 1116193.3.1627_56.peg

181. Tempol 1-O-Glucuronide And 4-O-Glucoside beta-glucuronidase
   Water + Tempol 1-O-Glucuronide And 4-O-Glucoside -> D-glucuronate + proton + Tempol 4-O-Glucoside  (cytosol)
   Genes: 1116193.3.1627_56.peg

182. Tempol 4-O-Glucuronide beta-glucuronidase
   Water + Tempol 4-O-Glucuronide -> D-glucuronate + proton + Tempol Hydroxylamine  (cytosol)
   Genes: 1116193.3.1627_56.peg

183. thiomethyl-sulphoxide-acetaminophen-glucuronide beta-glucuronidase
   Water + thiomethyl-sulphoxide-acetaminophen-glucuronide -> D-glucuronate + thiomethyl-sulphoxide-conjugate-acetaminophen  (cytosol)
   Genes: 1116193.3.1627_56.peg

184. Eltrombopag M3 (Glucuronide Conjugate) beta-glucuronidase
   2 S-Adenosyl-L-homocysteine + Eltrombopag M3 (Glucuronide Conjugate) + 4 proton + 2 Nicotinamide adenine dinucleotide - reduced -> 2 S-Adenosyl-L-methionine + D-glucuronate + 2 Nicotinamide adenine dinucleotide + Sb-611855 (Intermediate Of M3)  (cytosol)
   Genes: 1116193.3.1627_56.peg

185. glucuronide-conjugate of 3-methoxy-acetaminophen beta-glucuronidase
   S-Adenosyl-L-methionine + glucuronide-conjugate of 3-methoxy-acetaminophen + Water -> 3-methoxy-acetaminophen + S-Adenosyl-L-homocysteine + D-glucuronate + proton  (cytosol)
   Genes: 1116193.3.1627_56.peg

Genes: 1116193.3.1627_56.peg, 1116193.3.2213_36.peg, 1116193.3.1464_48.peg, 1116193.3.320.peg